Cardiolipin Biosynthesis CL(a-13:0/i-13:0/i-24:0/a-25:0)[rac] (SMP0380262, PW387835)

Organism: Homo sapiens
Category: Metabolite Pathway / Metabolic

Description
Cardiolipin (CL) is an important component of the inner mitochondrial membrane where it constitutes about 20% of the total lipid composition. It is essential for the optimal function of numerous enzymes that are involved in mitochondrial energy metabolism (Wikipedia). Cardiolipin biosynthesis occurs mainly in the mitochondria, but there also exists an alternative synthesis route for CDP-diacylglycerol that takes place in the endoplasmic reticulum. This second route may supplement this pathway. All membrane-localized enzymes are coloured dark green in the image. First, dihydroxyacetone phosphate (or glycerone phosphate) from glycolysis is used by the cytosolic enzyme glycerol-3-phosphate dehydrogenase [NAD(+)] to synthesize sn-glycerol 3-phosphate. Second, the mitochondrial outer membrane enzyme glycerol-3-phosphate acyltransferase esterifies an acyl-group to the sn-1 position of sn-glycerol 3-phosphate to form 1-acyl-sn-glycerol 3-phosphate (lysophosphatidic acid or LPA). Third, the enzyme 1-acyl-sn-glycerol-3-phosphate acyltransferase converts LPA into phosphatidic acid (PA or 1,2-diacyl-sn-glycerol 3-phosphate) by esterifying an acyl-group to the sn-2 position of the glycerol backbone. PA is then transferred to the inner mitochondrial membrane to continue cardiolipin synthesis. Fourth, magnesium-dependent phosphatidate cytidylyltransferase catalyzes the conversion of PA into CDP-diacylglycerol. Fifth, CDP-diacylglycerol--glycerol-3-phosphate 3-phosphatidyltransferase synthesizes phosphatidylglycerophosphate (PGP). Sixth, phosphatidylglycerophosphatase and protein-tyrosine phosphatase dephosphorylates PGP to form phosphatidylglycerol (PG). Last, cardiolipin synthase catalyzes the synthesis of cardiolipin by transferring a phosphatidyl group from a second CDP-diacylglycerol to PG. It requires a divalent metal cation cofactor.

Reactions among these elements
1. Dihydroxyacetone phosphate + NADH => Glycerol 3-phosphate + NAD; enzyme: Glycerol-3-phosphate dehydrogenase [NAD(+)], cytoplasmic (GPD1)
2. Anteisotridecanoyl-CoA + Glycerol 3-phosphate => Coenzyme A + LysoPA(a-13:0/0:0); enzyme: Glycerol-3-phosphate acyltransferase (GPAM)
3. LysoPA(a-13:0/0:0) + Isotridecanoyl-CoA => PA(a-13:0/i-13:0) + Coenzyme A; enzyme: 1-Acyl-sn-glycerol-3-phosphate acyltransferase epsilon (AGPAT5)
4. Cytidine triphosphate + PA(a-13:0/i-13:0) => Pyrophosphate + CDP-DG(a-13:0/i-13:0); enzyme: Phosphatidate cytidylyltransferase 2 (CDS2)
5. CDP-DG(a-13:0/i-13:0) + Glycerol 3-phosphate => PGP(a-13:0/i-13:0) + Cytidine monophosphate; enzyme: CDP-diacylglycerol--glycerol-3-phosphate 3-phosphatidyltransferase, mitochondrial (PGS1)

Proteins
Glycerol-3-phosphate dehydrogenase [NAD(+)], cytoplasmic (GPD1, P21695); 1-Acyl-sn-glycerol-3-phosphate acyltransferase epsilon (AGPAT5, Q9NUQ2); Phosphatidate cytidylyltransferase 2 (CDS2, O95674); CDP-diacylglycerol--glycerol-3-phosphate 3-phosphatidyltransferase, mitochondrial (PGS1, Q32NB8); Phosphatidylglycerophosphatase and protein-tyrosine phosphatase 1 (PTPMT1, Q8WUK0); Cardiolipin synthase (CRLS1, Q9UJA2); Glycerol-3-phosphate acyltransferase

Genes in the diagram
GPAM

Metabolites
Anteisotridecanoyl-CoA; CDP-DG(a-13:0/i-13:0); CDP-DG(i-24:0/a-25:0); Coenzyme A; Cytidine monophosphate; Cytidine triphosphate; Dihydroxyacetone phosphate; Glycerol 3-phosphate; Hydrogen Ion; Isotridecanoyl-CoA; LysoPA(a-13:0/0:0); NAD; NADH; PA(a-13:0/i-13:0); PG(16:0/16:0); PGP(a-13:0/i-13:0); Phosphate; Pyrophosphate; Water

References
PMID 16678169, PMID 21173190, PMID 22409430, PMID 18238778, PMID 24549054, PMID 7772607, PMID 14702039, PMID 17974005